1958820.0 (lanl/friendlyNets): Cysteine and methionine metabolism
Organism: Bacteroidales bacterium Phil12
11 reactions and 12 genes.
The model file names no subsystems; reactions are grouped by the subsystem or pathway that their identifiers have in BiGG, VMH, KEGG or MetaCyc, so a group may be only a fragment of its pathway.

reaction | equation | compartment | EC | gene rule | PMID
acetyl-CoA:L-serine O-acetyltransferase | Acetyl-CoA + L-Serine => CoA + O-Acetyl-L-serine | cytosol | 2.3.1.30 | MDA3822927.1 | -
O3-acetyl-L-serine:hydrogen-sulfide 2-amino-2-carboxyethyltransferase | H2S + O-Acetyl-L-serine => Acetate + L-Cysteine | cytosol | 2.5.1.47, 2.5.1.65 | MDA3822926.1 | -
L-Cysteine hydrogen-sulfide-lyase (deaminating; pyruvate-forming) | H2O + L-Cysteine => NH3 + Pyruvate + H+ + H2S | cytosol | 4.1.99.1, 4.4.1.1, 4.4.1.28 | MDA3823041.1 | -
L-Cysteine:2-oxoglutarate aminotransferase | 2-Oxoglutarate + L-Cysteine <=> Mercaptopyruvate + L-Glutamate | cytosol | 2.6.1.1, 2.6.1.3 | MDA3822696.1 or MDA3823045.1 | -
L-cysteine:2-oxoglutarate aminotransferase | 2-Oxoglutarate + L-Cysteine => D-Glutamate + Mercaptopyruvate | cytosol | 2.6.1.1 | - | -
S-methyl-5'-thioadenosine:phosphate S-methyl-5-thio-alpha-D-ribosyl-transferase | 5-Methylthioadenosine + Phosphate <=> methylthioribose-1-phosphate + Adenine | cytosol | 2.4.2.28 | MDA3821958.1 | -
S-Adenosyl-L-homocysteine hydrolase | S-Adenosyl-homocysteine + H2O <=> Homocysteine + Adenosine | cytosol | 3.3.1.1 | MDA3823393.1 | -
5-Methyltetrahydrofolate:L-homocysteine S-methyltransferase | Homocysteine + 5-Methyltetrahydrofolate <=> L-Methionine + Tetrahydrofolate | cytosol | 2.1.1.13 | MDA3821531.1 or MDA3821575.1 or MDA3823443.1 | -
L-methionine:oxidized-thioredoxin S-oxidoreductase | L-Methionine + H2O + trdox <=> L-Methionine S-oxide + trdrd | cytosol | 1.8.4.13, 1.8.4.14 | MDA3823161.1 | -
ATP:L-methionine S-adenosyltransferase | H2O + ATP + L-Methionine => Phosphate + PPi + S-Adenosyl-L-methionine + H+ | cytosol | 2.5.1.6 | - | -
Succinyl-CoA:L-homoserine O-succinyltransferase | L-Homoserine + Succinyl-CoA => O-Succinyl-L-homoserine + CoA | cytosol | 2.3.1.46 | MDA3824215.1 | -